MGYG000316505.gff (ParkinsonLab/ChickenGIT_modeling): PWY-8440
Organism: an organism or community that the file does not name
7 reactions and 3 genes.

- NAD + 1,2-Ethanediol <=> H+ + NADH + Glycolaldehyde in the cytosol. 1,2-Ethanediol:NAD+ oxidoreductase (EC 1.1.1.77), encoded by MGYG000316505_15_46692_45544 or MGYG000316505_21_19317_21902.
- Phosphate + Deoxyguanosine <=> deoxyribose-1-phosphate + Guanine in the cytosol. Deoxyguanosine:orthophosphate ribosyltransferase (EC 2.4.2.2, 2.4.2.4), encoded by MGYG000316505_22_8935_10233.
- Phosphate + Deoxyuridine <=> Uracil + deoxyribose-1-phosphate in the cytosol. deoxyuridine:orthophosphate 2-deoxy-D-ribosyltransferase (EC 2.4.2.2, 2.4.2.4), encoded by MGYG000316505_22_8935_10233.
- Phosphate + Deoxyinosine <=> deoxyribose-1-phosphate + HYXN in the cytosol. Deoxyinosine:orthophosphate ribosyltransferase (EC 2.4.2.2, 2.4.2.4), encoded by MGYG000316505_22_8935_10233.
- NAD + 1,2-Propanediol <=> H+ + NADH + L-Lactaldehyde in the cytosol. Propane-1,2-diol:NAD+ oxidoreductase (EC 1.1.1.77), encoded by MGYG000316505_15_46692_45544 or MGYG000316505_21_19317_21902.
- NAD + (2S)-propane-1,2-diol <=> H+ + NADH + L-Lactaldehyde in the cytosol. (S)-Propane-1,2-diol:NAD+ oxidoreductase (EC 1.1.1.77), encoded by MGYG000316505_15_46692_45544 or MGYG000316505_21_19317_21902.
- NAD + (R)-1,2-Propanediol <=> H+ + NADH + D-Lactaldehyde in the cytosol. (R)-Propane-1,2-diol:NAD+ oxidoreductase (EC 1.1.1.77), encoded by MGYG000316505_15_46692_45544 or MGYG000316505_21_19317_21902.

Genes: MGYG000316505_15_46692_45544, MGYG000316505_21_19317_21902, MGYG000316505_22_8935_10233